Valine, leucine and isoleucine biosynthesis in an organism or community that the file does not name
Subsystem of bin32.mdl (vicru93/Community-scale-metabolic-modelling-in-AD), a genome-scale metabolic model of an organism or community that the file does not name. It holds 6 reactions.
The model file names no subsystems; reactions are grouped by the subsystem or pathway that their identifiers have in BiGG, VMH, KEGG or MetaCyc, so a group may be only a fragment of its pathway.

- H+ + 2-isopropyl-3-oxosuccinate -> CO2 + 4MOP in the cytosol. 2-Oxo-4-methyl-3-carboxypentanoate decarboxylation, no gene assigned.
- H2O + Acetyl-CoA + 3-Methyl-2-oxobutanoate -> 2-Isopropylmalate + CoA + H+ in the cytosol. acetyl-CoA:3-methyl-2-oxobutanoate C-acetyltransferase (thioester-hydrolysing, carboxymethyl-forming) (EC 2.3.3.13, 4.1.3.12), no gene assigned.
- Pyruvate + H+ + 2-Oxobutyrate -> CO2 + 2-Aceto-2-hydroxybutanoate in the cytosol. pyruvate:2-oxobutanoate acetaldehydetransferase (decarboxylating) (EC 2.2.1.6), no gene assigned.
- 2-Aceto-2-hydroxybutanoate -> (R)-3-Hydroxy-3-methyl-2-oxopentanoate in the cytosol. (S)-2-Aceto-2-hydroxybutanoate:NADP+ oxidoreductase (isomerizing) (EC 1.1.1.86, 5.4.99.3), no gene assigned.
- NADPH + H+ + (R)-3-Hydroxy-3-methyl-2-oxopentanoate -> 2,3-Dihydroxy-3-methylvalerate + NADP in the cytosol. (R)-2,3-Dihydroxy-3-methylpentanoate:NADP+ oxidoreductase (isomerizing) (EC 1.1.1.86), no gene assigned.
- 2,3-Dihydroxy-3-methylvalerate -> H2O + 3MOP in the cytosol. (R)-2,3-Dihydroxy-3-methylpentanoate hydro-lyase (EC 4.2.1.9), no gene assigned.